One subsystem of AGORA2 Streptococcus pneumoniae P1031, a genome-scale metabolic model of Streptococcus pneumoniae P1031, version 2.01: 11 reactions and 9 genes.

reaction | equation | compartment | EC | gene rule | PMID
NAD Kinase | ATP + NAD+ => ADP + H+ + NADP+ | cytosol | 2.7.1.23 | SPP_RS05465 | -
NAD kinase (dTTP) | dTTP + NAD+ => dTDP + H+ + NADP+ | cytosol | 2.7.1.23 | SPP_RS05465 | -
Nicotinate-Nucleotide Diphosphorylase (Carboxylating) | 2 H+ + 5-Phospho-alpha-D-ribose 1-diphosphate + quinolinate(2-) => CO2 + Nicotinate D-ribonucleotide + Diphosphate | cytosol | 2.4.2.19 | 488223.4.2099.peg | -
Nicotinate-Nucleotide Adenylyltransferase | ATP + H+ + Nicotinate D-ribonucleotide => Deamino-NAD+ + Diphosphate | cytosol | 2.7.7.1, 2.7.7.18 | 488223.4.1834_4.peg | -
NAD synthase (nh3) | ATP + Deamino-NAD+ + Ammonium => AMP + H+ + NAD+ + Diphosphate | cytosol | 6.3.1.5, 6.3.5.1 | 488223.4.1493.peg | -
Nicotinate-nucleotide dimethylbenzimidazole phosphoribosyltransferase | 5,6-Dimethylbenzimidazole + Nicotinate D-ribonucleotide => N1-(5-Phospho-alpha-D-ribosyl)-5,6-dimethylbenzimidazole + H+ + Nicotinate | cytosol | 2.4.2.21 | - | -
NAPRTase | H+ + Nicotinate + 5-Phospho-alpha-D-ribose 1-diphosphate => Nicotinate D-ribonucleotide + Diphosphate | cytosol | 2.4.2.11 | SPP_RS07095 | -
nucleotide phosphatase | H+ + Nicotinate + alpha-D-Ribose 1-phosphate <=> Nicotinate D-ribonucleoside + phosphate | cytosol | 2.4.2.1 | SPP_RS04130 or SPP_RS04105 | -
NADH peroxidase | Hydrogen peroxide + H+ + NADH => 2 H2O + NAD+ | cytosol | - | SPP_RS07330 | -
Purine-Nucleoside Phosphorylase | phosphate + N-Ribosylnicotinamide <=> H+ + Nicotinamide + alpha-D-Ribose 1-phosphate | cytosol | 2.4.2.-, 2.4.2.1 | (SPP_RS04130 or SPP_RS04105) or SPP_RS04105 | -
nicotinamidase | H2O + Nicotinamide => Nicotinate + Ammonium | cytosol | 3.5.1.19 | SPP_RS07895 | -

Subsystem: NAD metabolism